Propanoate metabolism in Mycoplasmopsis bovis PG45
Subsystem of KBase model GCF_000183385.1, a genome-scale metabolic model of Mycoplasmopsis bovis PG45. It holds 4 reactions and 4 genes.
The model file names no subsystems; reactions are grouped by the subsystem or pathway that their identifiers have in BiGG, VMH, KEGG or MetaCyc, so a group may be only a fragment of its pathway.

- ATP + Propionate <=> ADP + Propionyl phosphate in the cytosol. ATP:propanoate phosphotransferase (EC 2.7.2.1, 2.7.2.15), encoded by MBOVPG45_RS01610 and MBOVPG45_RS00755.
- Phosphate + Propionyl-CoA <=> CoA + Propionyl phosphate in the cytosol. propanoyl-CoA:phosphate propanoyltransferase (EC 2.3.1.-, 2.3.1.222, 2.3.1.8), encoded by MBOVPG45_RS01615 and MBOVPG45_RS00750.
- CoA + 2-Oxobutyrate => Formate + Propionyl-CoA in the cytosol. propanoyl-CoA:formate C-propanoyltransferase (EC 2.3.1.-, 2.3.1.54), no gene assigned.
- NH3 + 2-Oxobutyrate => H2O + 1-Aminocyclopropane-1-carboxylate in the cytosol. 1-aminocyclopropane-1-carboxylate aminohydrolase (isomerizing) (EC 3.5.99.7, 4.1.99.4-), no gene assigned.